One subsystem of output_orthofinder_from_CFT073 (PaulineGHG/aucomana), a genome-scale metabolic model of an organism or community that the file does not name: 4 reactions and 4 genes.

- chorismate + L-glutamine <-> H+ + anthranilate + L-glutamate + pyruvate in the cytosol. Anthranilate synthase, encoded by (LF82_2312) or (LF82_2313).
- N-(5-phosphoribosyl)-anthranilate + diphosphate <-> anthranilate + 5-phospho-α-D-ribose 1-diphosphate in the cytosol. Anthranilate synthase component II, encoded by LF82_2312.
- (1S,2R)-1-C-(indol-3-yl)glycerol 3-phosphate <-> indole + D-glyceraldehyde 3-phosphate in the cytosol. Tryptophan synthase, encoded by (LF82_2309) or (LF82_2310).
- L-serine + indole -> L-tryptophan + H2O in the cytosol. Tryptophan synthase, encoded by (LF82_2309) or (LF82_2310).

Genes: LF82_2312, LF82_2313, LF82_2309, LF82_2310

Subsystem: L-tryptophan biosynthesis